One subsystem of Path2Models BMID000000140377, a genome-scale metabolic model of Sulfurospirillum deleyianum (strain ATCC 51133 / DSM 6946 / 5175): 16 reactions and 18 genes.
The model assigns no subsystems; reactions are grouped by the KEGG pathway of their KEGG reaction, so a group may be only a fragment of its pathway. Arrows are two-way because the pipeline did not curate directions.

1. 1-Deoxy-D-xylulose-5-phosphate pyruvate-lyase (carboxylating), EC 2.2.1.7
   H(+) + pyruvate + D-glyceraldehyde 3-phosphate <=> CO(2) + 1-deoxy-D-xylulose 5-phosphate(2-)  (intracellular)
   Genes: Sdel_0221 or MetaCyc_GHVA_228_MONOMER

2. 1-Deoxy-D-xylulose-5-phosphate isomeroreductase, EC 1.1.1.267
   H(+) + NADPH + 1-deoxy-D-xylulose 5-phosphate(2-) <=> 2-C-methyl-D-erythritol 4-phosphate(2-) + NADP(+)  (intracellular)
   Genes: Sdel_2249 or MetaCyc_GHVA_2299_MONOMER

3. CTP: 2-C-Methyl-D-erythritol 4-phosphate cytidylyltransferase, EC 2.7.7.60
   H(+) + diphosphate(3-) + 4-CDP-2-C-methyl-D-erythritol(2-) <=> H(+) + 2-C-methyl-D-erythritol 4-phosphate(2-) + CTP(3-)  (intracellular)
   Genes: Sdel_1707 or MetaCyc_GHVA_1749_MONOMER

4. dimethyallyl diphosphate:NADP+ oxidoreductase, EC 1.17.1.2
   Dimethylallyl diphosphate + H2O + NADP(+) <=> H(+) + NADPH + 1-hydroxy-2-methyl-2-(E)-butenyl 4-diphosphate  (intracellular)
   Genes: Sdel_0612 or MetaCyc_GHVA_634_MONOMER

5. (E)-4-hydroxy-3-methylbut-2-en-1-yl-diphosphate:oxidized ferredoxin oxidoreductase (hydrating), EC 1.17.7.1
   H(+) + 2-C-methyl-D-erythritol 2,4-cyclic diphosphate(2-) + 2 reduced ferredoxin <=> 2 oxidized ferredoxin + H2O + 1-hydroxy-2-methyl-2-(E)-butenyl 4-diphosphate  (intracellular)
   Genes: Sdel_1596 or MetaCyc_GHVA_1956_MONOMER or MetaCyc_GHVA_1627_MONOMER

6. R08210, EC 1.17.1.2
   Dimethylallyl diphosphate + H2O + NAD(+) <=> H(+) + NADH(2-) + 1-hydroxy-2-methyl-2-(E)-butenyl 4-diphosphate  (intracellular)
   Genes: Sdel_0612

7. isopentenyl-diphosphate:NAD(P)+ oxidoreductase, EC 1.17.1.2
   H2O + NADP(+) + Isopentenyl diphosphate <=> H(+) + NADPH + 1-hydroxy-2-methyl-2-(E)-butenyl 4-diphosphate  (intracellular)
   Genes: Sdel_0612 or MetaCyc_GHVA_634_MONOMER

8. isopentenyl-diphosphate:NAD+ oxidoreductase, EC 1.17.1.2
   H2O + NAD(+) + Isopentenyl diphosphate <=> H(+) + NADH(2-) + 1-hydroxy-2-methyl-2-(E)-butenyl 4-diphosphate  (intracellular)
   Genes: Sdel_0612

9. ATP:4-(Cytidine 5'-diphospho)-2-C-methyl-D-erythritol 2-phosphotransferase, EC 2.7.1.148
   H(+) + 4-CDP-2-C-methyl-D-erythritol 2-phosphate + ADP <=> 4-CDP-2-C-methyl-D-erythritol(2-) + ATP  (intracellular)
   Genes: Sdel_1630 or MetaCyc_GHVA_1661_MONOMER

10. 2-Phospho-4-(cytidine 5'-diphospho)-2-C-methyl-D-erythritol CMP-lyase (cyclizing), EC 4.6.1.12
   4-CDP-2-C-methyl-D-erythritol 2-phosphate <=> 2-C-methyl-D-erythritol 2,4-cyclic diphosphate(2-) + CMP  (intracellular)
   Genes: Sdel_1707 or MetaCyc_GHVA_1749_MONOMER

11. CAAX protease, EC 3.4.22.-, 3.4.24.84
   H2O + S-Farnesyl protein <=> a peptide + Protein C-terminal S-farnesyl-L-cysteine  (intracellular)
   Genes: Sdel_1431

12. Isopentenyl-diphosphate delta3-delta2-isomerase, EC 5.3.3.2
   Dimethylallyl diphosphate <=> Isopentenyl diphosphate  (intracellular)

13. GPPSYN-RXN, EC 2.5.1.1, 2.5.1.10, 2.5.1.29
   Dimethylallyl diphosphate + Isopentenyl diphosphate <=> Geranyl diphosphate + diphosphate(3-)  (intracellular)
   Genes: Sdel_1934

14. Geranyl-diphosphate:isopentenyl-diphosphate geranyltrans-transferase, EC 2.5.1.1, 2.5.1.10, 2.5.1.29
   Geranyl diphosphate + Isopentenyl diphosphate <=> diphosphate(3-) + Farnesyl diphosphate  (intracellular)
   Genes: Sdel_1934

15. (2E,6E)-farnesyl-diphosphate:isopentenyl-diphosphate cistransferase (adding 8 isopentenyl units), EC 2.5.1.31
   Farnesyl diphosphate + 8 Isopentenyl diphosphate <=> 8 diphosphate(3-) + Undecaprenyl diphosphate  (intracellular)
   Genes: Sdel_0444 or MetaCyc_GHVA_458_MONOMER

16. (2E,6E)-farnesyl-diphosphate:isopentenyl-diphosphate farnesyltranstransferase (adding 5 isopentenyl units), EC 2.5.1.90
   Farnesyl diphosphate + 5 Isopentenyl diphosphate <=> 5 diphosphate(3-) + all-trans-Octaprenyl diphosphate  (intracellular)
   Genes: Sdel_1327

Subsystem: Terpenoid backbone biosynthesis